Path2Models BMID000000142017: Glycolysis / Gluconeogenesis
Organism: Clostridium kluyveri (strain ATCC 8527 / DSM 555 / NCIMB 10680)
44 reactions and 79 genes.
The model assigns no subsystems; reactions are grouped by the KEGG pathway of their KEGG reaction, so a group may be only a fragment of its pathway. Arrows are two-way because the pipeline did not curate directions.

1. D-fructose-1,6-bisphosphate D-glyceraldehyde-3-phosphate-lyase (glycerone-phosphate-forming) (MNXR2184_i), EC 4.1.2.13
   D-fructofuranose 1,6-bisphosphate(4-) <-> D-glyceraldehyde 3-phosphate + glycerone phosphate  (intracellular)
   Genes: CKL_3599 or MetaCyc_GJF1_3592_MONOMER

2. D-glyceraldehyde-3-phosphate:NAD+ oxidoreductase (phosphorylating) (MNXR2549_i), EC 1.2.1.12, 1.2.1.13, 1.2.1.59
   H(+) + NADH(2-) + 3-phosphonato-D-glyceroyl phosphate(4-) <-> D-glyceraldehyde 3-phosphate + NAD(+) + phosphate  (intracellular)
   Genes: CKL_1457 or CKL_3382 or MetaCyc_GJF1_1457_MONOMER

3. D-glyceraldehyde-3-phosphate aldose-ketose-isomerase (MNXR5115_i), EC 5.3.1.1
   glycerone phosphate <-> D-glyceraldehyde 3-phosphate  (intracellular)
   Genes: CKL_3380 or MetaCyc_GJF1_3373_MONOMER

4. D-glyceraldehyde-3-phosphate:NADP+ oxidoreductase (phosphorylating) (MNXR2550_i), EC 1.2.1.13, 1.2.1.59
   H(+) + 3-phosphonato-D-glyceroyl phosphate(4-) + NADPH <-> NADP(+) + D-glyceraldehyde 3-phosphate + phosphate  (intracellular)
   Genes: CKL_1457 or CKL_3382

5. Acetaldehyde:NADP+ oxidoreductase (MNXR658_i), EC 1.2.1.3, 1.2.1.4, 1.2.1.5
   H2O + NADP(+) + acetaldehyde <-> 2 H(+) + acetate + NADPH  (intracellular)
   Genes: CKL_2209 or MetaCyc_GJF1_1074_MONOMER or MetaCyc_GJF1_1076_MONOMER

6. Acetaldehyde:NAD+ oxidoreductase (MNXR657_i), EC 1.17.1.4, 1.2.1.18, 1.2.1.19, 1.2.1.21, 1.2.1.22, 1.2.1.24, 1.2.1.28, 1.2.1.3, 1.2.1.31, 1.2.1.32, 1.2.1.36, 1.2.1.39, 1.2.1.41, 1.2.1.46, 1.2.1.47, 1.2.1.48, 1.2.1.5, 1.2.1.69, 1.2.1.8, 1.5.1.12
   H2O + acetaldehyde + NAD(+) <-> 2 H(+) + NADH(2-) + acetate  (intracellular)
   Genes: CKL_2209 or MetaCyc_GJF1_1074_MONOMER or MetaCyc_GJF1_1076_MONOMER

7. Acetate:CoA ligase (AMP-forming) (MNXR453_i), EC 6.2.1.1
   diphosphate(3-) + AMP + acetyl-CoA(4-) <-> CoA + acetate + ATP  (intracellular)
   Genes: MetaCyc_GJF1_1525_MONOMER

8. Acetate:CoA ligase (ADP-forming) (MNXR9724_i), EC 6.2.1.13
   CoA + acetate + ATP <-> acetyl-CoA(4-) + ADP + phosphate  (intracellular)

9. acetyl-CoA:enzyme N6-(dihydrolipoyl)lysine S-acetyltransferase (MNXR15075_i), EC 2.3.1.12
   dihydrolipoylprotein + acetyl-CoA(4-) <-> CoA + [Dihydrolipoyllysine-residue acetyltransferase] S-acetyldihydrolipoyllysine  (intracellular)
   Genes: CKL_2269 or CKL_1769 or CKL_2268 or CKL_2270 or CKL_2271 or CKL_2996 or CKL_2997 or CKL_2998 or CKL_2999

10. R03270 (MNXR59470_i), EC 1.2.4.1
   H(+) + [Dihydrolipoyllysine-residue acetyltransferase] S-acetyldihydrolipoyllysine + Thiamine diphosphate <-> 2-Hydroxyethyl-ThPP + Enzyme N6-(lipoyl)lysine  (intracellular)
   Genes: CKL_2270 or CKL_2271 or CKL_1769 or CKL_2268 or CKL_2269 or CKL_2996 or CKL_2997 or CKL_2998 or CKL_2999

11. pyruvate:thiamin diphosphate acetaldehydetransferase (decarboxylating) (MNXR59103_i), EC 1.2.4.1, 2.2.1.6, 4.1.1.1
   H(+) + H(+) + pyruvate + Thiamine diphosphate <-> CO(2) + 2-Hydroxyethyl-ThPP  (intracellular)
   Genes: CKL_2270 or CKL_2271 or CKL_1081 or CKL_1617 or CKL_1618 or CKL_2103 or CKL_1769 or CKL_2268 or CKL_2269 or CKL_2996 or CKL_2997 or CKL_2998 or CKL_2999 or MetaCyc_GJF1_2264_MONOMER

12. ATP:oxaloacetate carboxy-lyase (transphosphorylating;phosphoenolpyruvate-forming) (MNXR4383_i), EC 4.1.1.49
   CO(2) + ADP + phosphoenolpyruvate <-> ATP + oxaloacetate  (intracellular)
   Genes: CKL_2699 or MetaCyc_GJF1_2692_MONOMER

13. GTP:oxaloacetate carboxy-lyase (adding GTP;phosphoenolpyruvate-forming) (MNXR55831_i), EC 4.1.1.32
   H(+) + oxaloacetate + GTP <-> CO(2) + GDP(2-) + phosphoenolpyruvate  (intracellular)
   Genes: CKL_2699

14. pyruvate:ferredoxin 2-oxidoreductase (CoA-acetylating) (MNXR56605_i), EC 1.2.7.-, 1.2.7.1
   H(+) + CO(2) + reduced ferredoxin + acetyl-CoA(4-) <-> CoA + oxidized ferredoxin + pyruvate  (intracellular)
   Genes: CKL_2996 or CKL_2997 or CKL_2998 or CKL_2999 or CKL_2138 or CKL_3337 or CKL_0323 or CKL_1107 or CKL_1769 or CKL_2268 or CKL_2269 or CKL_2270 or CKL_2271 or CKL_3002 or MetaCyc_GJF1_2131_MONOMER or MetaCyc_GJF1_2992_MONOMER

15. (S)-Lactate:NAD+ oxidoreductase (MNXR3215_i), EC 1.1.1.27
   H(+) + NADH(2-) + pyruvate <-> (S)-lactate + NAD(+)  (intracellular)
   Genes: CKL_1381 or MetaCyc_GJF1_1381_MONOMER

16. ethanol:NAD+ oxidoreductase (MNXR648_i), EC 1.1.1.1, 1.1.1.6, 1.1.1.71, 1.1.1.78
   H(+) + NADH(2-) + acetaldehyde <-> ethanol + NAD(+)  (intracellular)
   Genes: CKL_1067 or CKL_1614 or CKL_2967 or CKL_2978 or CKL_3000 or CKL_3425 or MetaCyc_GJF1_1067_MONOMER or MetaCyc_GJF1_1075_MONOMER or MetaCyc_GJF1_1077_MONOMER or MetaCyc_GJF1_1078_MONOMER or MetaCyc_GJF1_2960_MONOMER or MetaCyc_GJF1_2971_MONOMER or MetaCyc_GJF1_2993_MONOMER or MetaCyc_GJF1_3418_MONOMER

17. Ethanol:NADP+ oxidoreductase (MNXR649_i), EC 1.1.1.1, 1.1.1.184, 1.1.1.191, 1.1.1.2, 1.1.1.21, 1.1.1.215, 1.1.1.263, 1.1.1.265, 1.1.1.283, 1.1.1.71, 1.1.1.72, 1.1.1.79, 1.1.1.91
   H(+) + NADPH + acetaldehyde <-> ethanol + NADP(+)  (intracellular)
   Genes: CKL_1067 or CKL_1614 or CKL_2967 or CKL_2978 or CKL_3000 or CKL_3425

18. ethanol:cytochrome c oxidoreductase (MNXR59803_i), EC 1.1.2.8
   2 H(+) + 2 ferrocytochrome c + acetaldehyde <-> 2 ferricytochrome c + ethanol  (intracellular)
   Genes: CKL_1067 or CKL_1614 or CKL_2967 or CKL_2978 or CKL_3000 or CKL_3425

19. ethanol:cytochrome c oxidoreductase (MNXR61040_i), EC 1.1.2.7
   2 H(+) + 2 a reduced cytochrome cL + acetaldehyde <-> ethanol + 2 Cytochrome cL  (intracellular)
   Genes: CKL_1067 or CKL_1614 or CKL_2967 or CKL_2978 or CKL_3000 or CKL_3425

20. enzyme N6-(dihydrolipoyl)lysine:NAD+ oxidoreductase (MNXR60456_i), EC 1.8.1.4
   H(+) + NADH(2-) + Enzyme N6-(lipoyl)lysine <-> dihydrolipoylprotein + NAD(+)  (intracellular)
   Genes: CKL_1769 or CKL_2268 or CKL_2269 or CKL_2270 or CKL_2271 or CKL_2996 or CKL_2997 or CKL_2998 or CKL_2999

21. ATP:pyruvate 2-O-phosphotransferase (MNXR4545_i), EC 2.7.1.40
   pyruvate + ATP <-> H(+) + ADP + phosphoenolpyruvate  (intracellular)
   Genes: CKL_3558 or CKL_1625 or CKL_0066 or CKL_1654 or CKL_3749 or MetaCyc_GJF1_3551_MONOMER

22. 2-phospho-D-glycerate hydro-lyase (phosphoenolpyruvate-forming) (MNXR1898_i), EC 4.2.1.11
   H2O + phosphoenolpyruvate <-> 2-phospho-D-glycerate  (intracellular)
   Genes: CKL_3378 or MetaCyc_GJF1_3371_MONOMER

23. 2-Phospho-D-glycerate 2,3-phosphomutase (MNXR4195_i), EC 5.4.2.1, 5.4.2.4
   3-phospho-D-glycerate <-> 2-phospho-D-glycerate  (intracellular)
   Genes: CKL_0191 or CKL_1687 or CKL_3379 or MetaCyc_GJF1_1687_MONOMER or MetaCyc_GJF1_1688_MONOMER or MetaCyc_GJF1_3372_MONOMER

24. ITP:oxaloacetate carboxy-lyase (adding ITP; phosphoenolpyruvate-forming) (MNXR57656_i), EC 4.1.1.32, 4.1.1.49
   H(+) + CO(2) + phosphoenolpyruvate + IDP <-> ITP(3-) + oxaloacetate  (intracellular)
   Genes: CKL_2699

25. ATP:D-fructose-6-phosphate 1-phosphotransferase (MNXR39694_i), EC 2.7.1.11
   H(+) + D-fructofuranose 1,6-bisphosphate(4-) + ADP <-> ATP + beta-D-fructofuranose 6-phosphate(2-)  (intracellular)
   Genes: CKL_3559 or CKL_0799 or MetaCyc_GJF1_3552_MONOMER

26. D-Fructose-1,6-bisphosphate 1-phosphohydrolase (MNXR39683_i), EC 3.1.3.11
   H2O + D-fructofuranose 1,6-bisphosphate(4-) <-> beta-D-fructofuranose 6-phosphate(2-) + phosphate  (intracellular)
   Genes: CKL_0799 or CKL_3559 or MetaCyc_GJF1_799_MONOMER

27. alpha-D-Glucose 6-phosphate ketol-isomerase (MNXR35757_i), EC 5.3.1.9
   beta-D-fructofuranose 6-phosphate(2-) <-> alpha-D-glucose 6-phosphate(2-)  (intracellular)
   Genes: CKL_3491 or MetaCyc_GJF1_3484_MONOMER

28. Protein-N(pai)-phosphohistidine:sugar N(pai)-phosphotransferase (MNXR15133_i), EC 2.7.1.69
   2 H(+) + alpha-D-glucose 6-phosphate(2-) + Protein histidine <-> D-glucopyranose + Protein N(pi)-phospho-L-histidine  (intracellular)
   Genes: CKL_3586

29. Protein-N(pai)-phosphohistidine:sugar N(pai)-phosphotransferase (MNXR15929_i), EC 2.7.1.69
   2 H(+) + arbutin 6-phosphate + Protein histidine <-> hydroquinone O-beta-D-glucopyranoside + Protein N(pi)-phospho-L-histidine  (intracellular)
   Genes: CKL_3586

30. Protein-N(pai)-phosphohistidine:sugar N(pai)-phosphotransferase (MNXR59641_i), EC 2.7.1.69
   2 H(+) + salicin-6-phosphate + Protein histidine <-> salicin + Protein N(pi)-phospho-L-histidine  (intracellular)
   Genes: CKL_3586

31. alpha-D-Glucose 1-phosphate 1,6-phosphomutase (MNXR34277_i), EC 5.4.2.10, 5.4.2.2, 5.4.2.5, 5.4.2.6, 5.4.2.8
   alpha-D-glucose 6-phosphate(2-) <-> alpha-D-glucose 1-phosphate(2-)  (intracellular)
   Genes: CKL_0798 or CKL_3180 or MetaCyc_GJF1_798_MONOMER or MetaCyc_GJF1_3173_MONOMER

32. alpha-D-Glucose 6-phosphate ketol-isomerase (MNXR6501_i), EC 5.1.3.15, 5.3.1.9
   alpha-D-glucose 6-phosphate(2-) <-> beta-D-glucose 6-phosphate(2-)  (intracellular)
   Genes: CKL_3491

33. D-glucose-6-phosphate aldose-ketose-isomerase (MNXR31472_i), EC 5.3.1.9
   beta-D-fructofuranose 6-phosphate(2-) <-> beta-D-glucose 6-phosphate(2-)  (intracellular)
   Genes: CKL_3491 or MetaCyc_GJF1_3484_MONOMER

34. ATP:beta-D-glucose 6-phosphotransferase (MNXR5673_i), EC 2.7.1.1, 2.7.1.2
   H(+) + beta-D-glucose 6-phosphate(2-) + ADP <-> beta-D-glucose + ATP  (intracellular)
   Genes: CKL_1597 or MetaCyc_GJF1_1597_MONOMER

35. Polyphosphate:D-glucose 6-phosphotransferase (MNXR14975_i), EC 2.7.1.63
   beta-D-glucose + an oligophosphate <-> an oligophosphate + beta-D-glucose 6-phosphate(2-)  (intracellular)
   Genes: CKL_1597

36. Polyphosphate:D-glucose 6-phosphotransferase (MNXR14977_i), EC 2.7.1.63
   an oligophosphate + alpha-D-glucose <-> an oligophosphate + alpha-D-glucose 6-phosphate(2-)  (intracellular)
   Genes: CKL_1597

37. ATP:alpha-D-glucose 6-phosphotransferase (MNXR14890_i), EC 2.7.1.1, 2.7.1.2
   H(+) + alpha-D-glucose 6-phosphate(2-) + ADP <-> ATP + alpha-D-glucose  (intracellular)
   Genes: CKL_1597

38. alpha-D-Glucose 6-phosphate phosphohydrolase (MNXR14892_i), EC 3.1.3.9
   H2O + alpha-D-glucose 6-phosphate(2-) <-> phosphate + alpha-D-glucose  (intracellular)
   Genes: CKL_1597

39. ADP:D-glucose 6-phosphotransferase (MNXR18584_i), EC 2.7.1.147
   H(+) + AMP + alpha-D-glucose 6-phosphate(2-) <-> ADP + alpha-D-glucose  (intracellular)
   Genes: CKL_1597

40. D-glucose 1-epimerase (MNXR6549_i), EC 5.1.3.3
   beta-D-glucose <-> alpha-D-glucose  (intracellular)

41. ADP:D-glucose 6-phosphotransferase (MNXR18585_i), EC 2.7.1.147
   H(+) + AMP + beta-D-glucose 6-phosphate(2-) <-> beta-D-glucose + ADP  (intracellular)
   Genes: CKL_1597

42. ADP:D-fructose-6-phosphate 1-phosphotransferase (MNXR39702_i), EC 2.7.1.146
   H(+) + AMP + D-fructofuranose 1,6-bisphosphate(4-) <-> ADP + beta-D-fructofuranose 6-phosphate(2-)  (intracellular)
   Genes: CKL_0799 or CKL_3559

43. 3-phospho-D-glycerate 1,2-phosphomutase (MNXR1775_i), EC 5.4.2.1, 5.4.2.4
   H(+) + 2,3-bisphosphonato-D-glycerate(5-) <-> 3-phosphonato-D-glyceroyl phosphate(4-)  (intracellular)
   Genes: MetaCyc_GJF1_3372_MONOMER

44. ATP:3-phospho-D-glycerate 1-phosphotransferase (MNXR4189_i), EC 2.7.2.3
   3-phosphonato-D-glyceroyl phosphate(4-) + ADP <-> 3-phospho-D-glycerate + ATP  (intracellular)
   Genes: CKL_3381 or MetaCyc_GJF1_3374_MONOMER

Genes: CKL_3599, MetaCyc_GJF1_3592_MONOMER, CKL_2209, MetaCyc_GJF1_1074_MONOMER, MetaCyc_GJF1_1076_MONOMER, CKL_1067, CKL_1614, CKL_2967, CKL_2978, CKL_3000, CKL_3425, MetaCyc_GJF1_1067_MONOMER, MetaCyc_GJF1_1075_MONOMER, MetaCyc_GJF1_1077_MONOMER, MetaCyc_GJF1_1078_MONOMER, MetaCyc_GJF1_2960_MONOMER, MetaCyc_GJF1_2971_MONOMER, MetaCyc_GJF1_2993_MONOMER, MetaCyc_GJF1_3418_MONOMER, CKL_2270, CKL_2271, CKL_1081, CKL_1617, CKL_1618, CKL_2103, CKL_1769, CKL_2268, CKL_2269, CKL_2996, CKL_2997, CKL_2998, CKL_2999, MetaCyc_GJF1_2264_MONOMER, CKL_1381, MetaCyc_GJF1_1381_MONOMER, CKL_3558, CKL_1625, CKL_0066, CKL_1654, CKL_3749, MetaCyc_GJF1_3551_MONOMER, CKL_3378, MetaCyc_GJF1_3371_MONOMER, CKL_0191, CKL_1687, CKL_3379, MetaCyc_GJF1_1687_MONOMER, MetaCyc_GJF1_1688_MONOMER, MetaCyc_GJF1_3372_MONOMER, CKL_1457, CKL_3382, MetaCyc_GJF1_1457_MONOMER, CKL_3380, MetaCyc_GJF1_3373_MONOMER, CKL_3559, CKL_0799, MetaCyc_GJF1_3552_MONOMER, MetaCyc_GJF1_799_MONOMER, CKL_3586, CKL_3491, MetaCyc_GJF1_3484_MONOMER, CKL_0798, CKL_3180, MetaCyc_GJF1_798_MONOMER, MetaCyc_GJF1_3173_MONOMER, CKL_1597, MetaCyc_GJF1_1597_MONOMER, CKL_3381, MetaCyc_GJF1_3374_MONOMER, CKL_2699, MetaCyc_GJF1_2692_MONOMER, CKL_2138, CKL_3337, CKL_0323, CKL_1107, CKL_3002, MetaCyc_GJF1_2131_MONOMER, MetaCyc_GJF1_2992_MONOMER, MetaCyc_GJF1_1525_MONOMER